Transport, Inner Membrane in Escherichia coli str. K-12 substr. MG1655 (part 2 of 2)
Subsystem of glycolateaerobicNH4 (SBRG/MetPath), a genome-scale metabolic model of Escherichia coli str. K-12 substr. MG1655. It holds 332 reactions and 248 genes.

172. Na+/myo-inositol symporter (periplasm)
   Myo-Inositol [periplasm] + Sodium [periplasm] → Myo-Inositol [cytosol] + Sodium [cytosol]
   Genes: yidK

173. Inosine transport in via proton symport (periplasm)
   H+ [periplasm] + Inosine [periplasm] → H+ [cytosol] + Inosine [cytosol]
   Genes: nupG

174. Inosine transport in via proton symport (periplasm)
   H+ [periplasm] + Inosine [periplasm] ⇌ H+ [cytosol] + Inosine [cytosol]
   Genes: xapB

175. Isethionate transport via ABC system (periplasm)
   ATP [cytosol] + H2O [cytosol] + Isethionic acid [periplasm] → ADP [cytosol] + H+ [cytosol] + Isethionic acid [cytosol] + Phosphate [cytosol]
   Genes: (tauA and tauB and tauC) or (ssuA and ssuB and ssuC)

176. KDO(2)-lipid IV A transport via ABC system (periplasm)
   ATP [cytosol] + H2O [cytosol] + KDO(2)-lipid IV(A) [cytosol] → ADP [cytosol] + H+ [cytosol] + Phosphate [cytosol] + KDO(2)-lipid IV(A) [periplasm]
   Genes: msbA

177. L-lactate reversible transport via proton symport (periplasm)
   H+ [periplasm] + L-Lactate [periplasm] ⇌ H+ [cytosol] + L-Lactate [cytosol]
   Genes: lldP or glcA

178. L-alanyl-D-glutamate transport in via proton symport (periplasm)
   L-alanine-D-glutamate [periplasm] + H+ [periplasm] → L-alanine-D-glutamate [cytosol] + H+ [cytosol]
   Genes: dtpA or dtpB or dtpC or dtpD

179. L-alanyl-L-glutamate transport in via proton symport (periplasm)
   L-alanine-L-glutamate [periplasm] + H+ [periplasm] → L-alanine-L-glutamate [cytosol] + H+ [cytosol]
   Genes: dtpA or dtpB or dtpC or dtpD

180. L-leucine transport via ABC system (periplasm)
   ATP [cytosol] + H2O [cytosol] + L-Leucine [periplasm] → ADP [cytosol] + H+ [cytosol] + L-Leucine [cytosol] + Phosphate [cytosol]
   Genes: (livF and livG and livH and livJ and livM) or (livF and livG and livH and livK and livM)

181. L-leucine reversible transport via proton symport (periplasm)
   H+ [periplasm] + L-Leucine [periplasm] ⇌ H+ [cytosol] + L-Leucine [cytosol]
   Genes: brnQ

182. Lipoate transport via proton symport (periplasm)
   H+ [periplasm] + Lipoate [periplasm] → H+ [cytosol] + Lipoate [cytosol]

183. L-Lyxose transport via proton symport (periplasm)
   H+ [periplasm] + L-Lyxose [periplasm] → H+ [cytosol] + L-Lyxose [cytosol]
   Genes: rhaT

184. D-Malate transport via proton symport (2 H) (periplasm)
   2 H+ [periplasm] + D-Malate [periplasm] → 2 H+ [cytosol] + D-Malate [cytosol]
   Genes: dctA

185. Maltohexaose transport via ABC system (periplasm)
   ATP [cytosol] + H2O [cytosol] + Maltohexaose [periplasm] → ADP [cytosol] + H+ [cytosol] + Maltohexaose [cytosol] + Phosphate [cytosol]
   Genes: malE and malF and malG and malK

186. Maltopentaose transport via ABC system (periplasm)
   ATP [cytosol] + H2O [cytosol] + Maltopentaose [periplasm] → ADP [cytosol] + H+ [cytosol] + Maltopentaose [cytosol] + Phosphate [cytosol]
   Genes: malE and malF and malG and malK

187. Maltotriose transport via ABC system (periplasm), EC 3.6.3
   ATP [cytosol] + H2O [cytosol] + Maltotriose [periplasm] → ADP [cytosol] + H+ [cytosol] + Maltotriose [cytosol] + Phosphate [cytosol]
   Genes: malE and malF and malG and malK

188. Maltotetraose transport via ABC system (periplasm), EC 3.6.3
   ATP [cytosol] + H2O [cytosol] + Maltotetraose [periplasm] → ADP [cytosol] + H+ [cytosol] + Maltotetraose [cytosol] + Phosphate [cytosol]
   Genes: malE and malF and malG and malK

189. Maltose transport via ABC system (periplasm), EC 3.6.3.19
   ATP [cytosol] + H2O [cytosol] + Maltose [periplasm] → ADP [cytosol] + H+ [cytosol] + Maltose [cytosol] + Phosphate [cytosol]
   Genes: malE and malF and malG and malK

190. Maltose transport via PEP:Pyr PTS (periplasm)
   Phosphoenolpyruvate [cytosol] + Maltose [periplasm] → Maltose 6'-phosphate [cytosol] + Pyruvate [cytosol]
   Genes: crr and malX and ptsH and ptsI

191. Mannose-6-phosphate transport via phosphate antiport (periplasm)
   2 Phosphate [cytosol] + D-Mannose 6-phosphate [periplasm] → D-Mannose 6-phosphate [cytosol] + 2 Phosphate [periplasm]
   Genes: uhpT

192. 2-O-alpha-mannosyl-D-glycerate transport via PEP:Pyr PTS (periplasm)
   Phosphoenolpyruvate [cytosol] + 2(alpha-D-Mannosyl)-D-glycerate [periplasm] → 2(alpha-D-Mannosyl-6-phosphate)-D-glycerate [cytosol] + Pyruvate [cytosol]
   Genes: mngA and ptsH and ptsI

193. D-mannose transport via PEP:Pyr PTS (periplasm)
   Phosphoenolpyruvate [cytosol] + D-Mannose [periplasm] → D-Mannose 6-phosphate [cytosol] + Pyruvate [cytosol]
   Genes: manX and manY and manZ and ptsH and ptsI

194. Methanol reversible transport via diffusion (periplasm)
   Methanol [periplasm] ⇌ Methanol [cytosol]
   Genes: none (spontaneous)

195. D-methionine transport via ABC system (periplasm)
   ATP [cytosol] + H2O [cytosol] + D-Methionine [periplasm] → ADP [cytosol] + H+ [cytosol] + D-Methionine [cytosol] + Phosphate [cytosol]
   Genes: metI and metN and metQ

196. L-methionine S-oxide transport via ABC system (periplasm)
   ATP [cytosol] + H2O [cytosol] + L-Methionine Sulfoxide [periplasm] → ADP [cytosol] + H+ [cytosol] + L-Methionine Sulfoxide [cytosol] + Phosphate [cytosol]

197. L-methionine R-oxide transport via ABC system (periplasm)
   ATP [cytosol] + H2O [cytosol] + L-methionine-R-sulfoxide [periplasm] → ADP [cytosol] + H+ [cytosol] + L-methionine-R-sulfoxide [cytosol] + Phosphate [cytosol]

198. L-methionine transport via ABC system (periplasm)
   ATP [cytosol] + H2O [cytosol] + L-Methionine [periplasm] → ADP [cytosol] + H+ [cytosol] + L-Methionine [cytosol] + Phosphate [cytosol]
   Genes: metI and metN and metQ

199. S-methylmethionine permease (periplasm)
   H+ [periplasm] + S-Methyl-L-methionine [periplasm] → H+ [cytosol] + S-Methyl-L-methionine [cytosol]
   Genes: mmuP

200. Mannitol transport via PEP:Pyr PTS (periplasm)
   Phosphoenolpyruvate [cytosol] + D-Mannitol [periplasm] → D-Mannitol 1-phosphate [cytosol] + Pyruvate [cytosol]
   Genes: mtlA and ptsH and ptsI

201. Manganese (Mn+2) transport in via proton symport (periplasm)
   H+ [periplasm] + Mn2+ [periplasm] → H+ [cytosol] + Mn2+ [cytosol]
   Genes: mntH

202. Methanesulfonate transport via ABC system (periplasm)
   ATP [cytosol] + H2O [cytosol] + Methanesulfonate [periplasm] → ADP [cytosol] + H+ [cytosol] + Methanesulfonate [cytosol] + Phosphate [cytosol]
   Genes: ssuA and ssuB and ssuC

203. Nicotinic acid uptake (periplasm)
   Nicotinate [periplasm] → Nicotinate [cytosol]

204. NMN permease (periplasm)
   NMN [periplasm] → NMN [cytosol]
   Genes: pnuC

205. NMN transport via NMN glycohydrolase (periplasm), EC 3.2.2.14
   H2O [cytosol] + NMN [periplasm] → H+ [cytosol] + Nicotinamide [cytosol] + Alpha-D-Ribose 5-phosphate [cytosol]

206. Orotate transport via proton symport (2 H) (periplasm)
   2 H+ [periplasm] + Orotate [periplasm] → 2 H+ [cytosol] + Orotate [cytosol]
   Genes: dctA

207. Phosphatidate transport via ABC system (n-C12:0, periplasm)
   ATP [cytosol] + H2O [cytosol] + 1,2-didodecanoyl-sn-glycerol 3-phosphate [cytosol] → ADP [cytosol] + H+ [cytosol] + Phosphate [cytosol] + 1,2-didodecanoyl-sn-glycerol 3-phosphate [periplasm]
   Genes: msbA

208. Phosphatidate transport via ABC system (n-C14:0, periplasm)
   ATP [cytosol] + H2O [cytosol] + 1,2-ditetradecanoyl-sn-glycerol 3-phosphate [cytosol] → ADP [cytosol] + H+ [cytosol] + Phosphate [cytosol] + 1,2-ditetradecanoyl-sn-glycerol 3-phosphate [periplasm]
   Genes: msbA

209. Phosphatidate transport via ABC system (n-C14:1, periplasm)
   ATP [cytosol] + H2O [cytosol] + 1,2-ditetradec-7-enoyl-sn-glycerol 3-phosphate [cytosol] → ADP [cytosol] + H+ [cytosol] + Phosphate [cytosol] + 1,2-ditetradec-7-enoyl-sn-glycerol 3-phosphate [periplasm]
   Genes: msbA

210. Phosphatidate transport via ABC system (n-C16:0, periplasm)
   ATP [cytosol] + H2O [cytosol] + 1,2-dihexadecanoyl-sn-glycerol 3-phosphate [cytosol] → ADP [cytosol] + H+ [cytosol] + Phosphate [cytosol] + 1,2-dihexadecanoyl-sn-glycerol 3-phosphate [periplasm]
   Genes: msbA

211. Phosphatidate transport via ABC system (n-C16:1, periplasm)
   ATP [cytosol] + H2O [cytosol] + 1,2-dihexadec-9-enoyl-sn-glycerol 3-phosphate [cytosol] → ADP [cytosol] + H+ [cytosol] + Phosphate [cytosol] + 1,2-dihexadec-9-enoyl-sn-glycerol 3-phosphate [periplasm]
   Genes: msbA

212. Phosphatidate transport via ABC system (n-C18:0, periplasm)
   ATP [cytosol] + H2O [cytosol] + 1,2-dioctadecanoyl-sn-glycerol 3-phosphate [cytosol] → ADP [cytosol] + H+ [cytosol] + Phosphate [cytosol] + 1,2-dioctadecanoyl-sn-glycerol 3-phosphate [periplasm]
   Genes: msbA

213. Phosphatidate transport via ABC system (n-C18:1, periplasm)
   ATP [cytosol] + H2O [cytosol] + 1,2-dioctadec-11-enoyl-sn-glycerol 3-phosphate [cytosol] → ADP [cytosol] + H+ [cytosol] + Phosphate [cytosol] + 1,2-dioctadec-11-enoyl-sn-glycerol 3-phosphate [periplasm]
   Genes: msbA

214. Phenylacetaldehyde reversible transport via proton symport (periplasm)
   H+ [periplasm] + Phenylacetaldehyde [periplasm] ⇌ H+ [cytosol] + Phenylacetaldehyde [cytosol]

215. Phosphatidylethanolamine transport via ABC system (n-C12:0, periplasm)
   ATP [cytosol] + H2O [cytosol] + Phosphatidylethanolamine (didodecanoyl, n-C12:0) [cytosol] → ADP [cytosol] + H+ [cytosol] + Phosphate [cytosol] + Phosphatidylethanolamine (didodecanoyl, n-C12:0) [periplasm]
   Genes: msbA

216. Phosphatidylethanolamine transport via ABC system (n-C14:0, periplasm)
   ATP [cytosol] + H2O [cytosol] + Phosphatidylethanolamine (ditetradecanoyl, n-C14:0) [cytosol] → ADP [cytosol] + H+ [cytosol] + Phosphate [cytosol] + Phosphatidylethanolamine (ditetradecanoyl, n-C14:0) [periplasm]
   Genes: msbA

217. Phosphatidylethanolamine transport via ABC system (n-C14:1, periplasm)
   ATP [cytosol] + H2O [cytosol] + Phosphatidylethanolamine (ditetradec-7-enoyl, n-C14:1) [cytosol] → ADP [cytosol] + H+ [cytosol] + Phosphate [cytosol] + Phosphatidylethanolamine (ditetradec-7-enoyl, n-C14:1) [periplasm]
   Genes: msbA

218. Phosphatidylethanolamine transport via ABC system (n-C16:0, periplasm)
   ATP [cytosol] + H2O [cytosol] + Phosphatidylethanolamine (dihexadecanoyl, n-C16:0) [cytosol] → ADP [cytosol] + H+ [cytosol] + Phosphate [cytosol] + Phosphatidylethanolamine (dihexadecanoyl, n-C16:0) [periplasm]
   Genes: msbA

219. Phosphatidylethanolamine transport via ABC system (n-C16:1, periplasm)
   ATP [cytosol] + H2O [cytosol] + Phosphatidylethanolamine (dihexadec-9enoyl, n-C16:1) [cytosol] → ADP [cytosol] + H+ [cytosol] + Phosphate [cytosol] + Phosphatidylethanolamine (dihexadec-9enoyl, n-C16:1) [periplasm]
   Genes: msbA

220. Phosphatidylethanolamine transport via ABC system (n-C18:0, periplasm)
   ATP [cytosol] + H2O [cytosol] + Phosphatidylethanolamine (dioctadecanoyl, n-C18:0) [cytosol] → ADP [cytosol] + H+ [cytosol] + Phosphate [cytosol] + Phosphatidylethanolamine (dioctadecanoyl, n-C18:0) [periplasm]
   Genes: msbA

221. Phosphatidylethanolamine transport via ABC system (n-C18:1, periplasm)
   ATP [cytosol] + H2O [cytosol] + Phosphatidylethanolamine (dioctadec-11-enoyl, n-C18:1) [cytosol] → ADP [cytosol] + H+ [cytosol] + Phosphate [cytosol] + Phosphatidylethanolamine (dioctadec-11-enoyl, n-C18:1) [periplasm]
   Genes: msbA

222. Phosphatidylglycerol transport via ABC system (n-C12:0, periplasm)
   ATP [cytosol] + H2O [cytosol] + Phosphatidylglycerol (didodecanoyl, n-C12:0) [cytosol] → ADP [cytosol] + H+ [cytosol] + Phosphate [cytosol] + Phosphatidylglycerol (didodecanoyl, n-C12:0) [periplasm]
   Genes: msbA

223. Phosphatidylglycerol transport via ABC system (n-C14:0, periplasm)
   ATP [cytosol] + H2O [cytosol] + Phosphatidylglycerol (ditetradecanoyl, n-C14:0) [cytosol] → ADP [cytosol] + H+ [cytosol] + Phosphate [cytosol] + Phosphatidylglycerol (ditetradecanoyl, n-C14:0) [periplasm]
   Genes: msbA

224. Phosphatidylglycerol transport via ABC system (n-C14:1, periplasm)
   ATP [cytosol] + H2O [cytosol] + Phosphatidylglycerol (ditetradec-7-enoyl, n-C14:1) [cytosol] → ADP [cytosol] + H+ [cytosol] + Phosphate [cytosol] + Phosphatidylglycerol (ditetradec-7-enoyl, n-C14:1) [periplasm]
   Genes: msbA

225. Phosphatidylglycerol transport via ABC system (n-C16:0, periplasm)
   ATP [cytosol] + H2O [cytosol] + Phosphatidylglycerol (dihexadecanoyl, n-C16:0) [cytosol] → ADP [cytosol] + H+ [cytosol] + Phosphate [cytosol] + Phosphatidylglycerol (dihexadecanoyl, n-C16:0) [periplasm]
   Genes: msbA

226. Phosphatidylglycerol transport via ABC system (n-C16:1, periplasm)
   ATP [cytosol] + H2O [cytosol] + Phosphatidylglycerol (dihexadec-9-enoyl, n-C16:1) [cytosol] → ADP [cytosol] + H+ [cytosol] + Phosphate [cytosol] + Phosphatidylglycerol (dihexadec-9-enoyl, n-C16:1) [periplasm]
   Genes: msbA

227. Phosphatidylglycerol transport via ABC system (n-C18:0, periplasm)
   ATP [cytosol] + H2O [cytosol] + Phosphatidylglycerol (dioctadecanoyl, n-C18:0) [cytosol] → ADP [cytosol] + H+ [cytosol] + Phosphate [cytosol] + Phosphatidylglycerol (dioctadecanoyl, n-C18:0) [periplasm]
   Genes: msbA

228. Phosphatidylglycerol transport via ABC system (n-C18:1, periplasm)
   ATP [cytosol] + H2O [cytosol] + Phosphatidylglycerol (dioctadec-11-enoyl, n-C18:1) [cytosol] → ADP [cytosol] + H+ [cytosol] + Phosphate [cytosol] + Phosphatidylglycerol (dioctadec-11-enoyl, n-C18:1) [periplasm]
   Genes: msbA

229. Phosphatidylglycerophosphate transport via ABC system (n-C12:0, periplasm)
   ATP [cytosol] + H2O [cytosol] + Phosphatidylglycerophosphate (didodecanoyl, n-C12:0) [cytosol] → ADP [cytosol] + H+ [cytosol] + Phosphate [cytosol] + Phosphatidylglycerophosphate (didodecanoyl, n-C12:0) [periplasm]
   Genes: msbA

230. Phosphatidylglycerophosphate transport via ABC system (n-C14:0, periplasm)
   ATP [cytosol] + H2O [cytosol] + Phosphatidylglycerophosphate (ditetradecanoyl, n-C14:0) [cytosol] → ADP [cytosol] + H+ [cytosol] + Phosphate [cytosol] + Phosphatidylglycerophosphate (ditetradecanoyl, n-C14:0) [periplasm]
   Genes: msbA

231. Phosphatidylglycerophosphate transport via ABC system (n-C14:1, periplasm)
   ATP [cytosol] + H2O [cytosol] + Phosphatidylglycerophosphate (ditetradec-7-enoyl, n-C14:1) [cytosol] → ADP [cytosol] + H+ [cytosol] + Phosphate [cytosol] + Phosphatidylglycerophosphate (ditetradec-7-enoyl, n-C14:1) [periplasm]
   Genes: msbA

232. Phosphatidylglycerophosphate transport via ABC system (n-C16:0, periplasm)
   ATP [cytosol] + H2O [cytosol] + Phosphatidylglycerophosphate (dihexadecanoyl, n-C16:0) [cytosol] → ADP [cytosol] + H+ [cytosol] + Phosphate [cytosol] + Phosphatidylglycerophosphate (dihexadecanoyl, n-C16:0) [periplasm]
   Genes: msbA

233. Phosphatidylglycerophosphate transport via ABC system (n-C16:1, periplasm)
   ATP [cytosol] + H2O [cytosol] + Phosphatidylglycerophosphate (dihexadec-9-enoyl, n-C16:1) [cytosol] → ADP [cytosol] + H+ [cytosol] + Phosphate [cytosol] + Phosphatidylglycerophosphate (dihexadec-9-enoyl, n-C16:1) [periplasm]
   Genes: msbA

234. Phosphatidylglycerophosphate transport via ABC system (n-C18:0, periplasm)
   ATP [cytosol] + H2O [cytosol] + Phosphatidylglycerophosphate (dioctadecanoyl, n-C18:0) [cytosol] → ADP [cytosol] + H+ [cytosol] + Phosphate [cytosol] + Phosphatidylglycerophosphate (dioctadecanoyl, n-C18:0) [periplasm]
   Genes: msbA

235. Phosphatidylglycerophosphate transport via ABC system (n-C18:1, periplasm)
   ATP [cytosol] + H2O [cytosol] + Phosphatidylglycerophosphate (dioctadec-11-enoyl, n-C18:1) [cytosol] → ADP [cytosol] + H+ [cytosol] + Phosphate [cytosol] + Phosphatidylglycerophosphate (dioctadec-11-enoyl, n-C18:1) [periplasm]
   Genes: msbA

236. Protoheme transport via ABC system (periplasm), EC 3.6.3.41
   ATP [cytosol] + H2O [cytosol] + Protoheme [cytosol] → ADP [cytosol] + H+ [cytosol] + Phosphate [cytosol] + Protoheme [periplasm]
   Genes: ccmA and ccmB and ccmC and ccmD and ccmE

237. L-phenylalanine reversible transport via proton symport (periplasm)
   H+ [periplasm] + L-Phenylalanine [periplasm] ⇌ H+ [cytosol] + L-Phenylalanine [cytosol]
   Genes: yddG or aroP or pheP

238. Pantothenate sodium symporter (periplasm)
   Sodium [periplasm] + (R)-Pantothenate [periplasm] → Sodium [cytosol] + (R)-Pantothenate [cytosol]
   Genes: panF

239. Propanal transport via channel (periplasm)
   Propanal [cytosol] ⇌ Propanal [periplasm]

240. Na+/Propionate symporter (periplasm)
   Sodium [periplasm] + Propionate (n-C3:0) [periplasm] → Sodium [cytosol] + Propionate (n-C3:0) [cytosol]
   Genes: putP

241. 3-phenylpropionate transport via proton symport, reversible (periplasm)
   H+ [periplasm] + Phenylpropanoate [periplasm] ⇌ H+ [cytosol] + Phenylpropanoate [cytosol]
   Genes: hcaT

242. L-Prolinylglycine (Pro-Gly) transport via ABC system (periplasm)
   ATP [cytosol] + H2O [cytosol] + L-Prolinylglycine [periplasm] → ADP [cytosol] + H+ [cytosol] + Phosphate [cytosol] + L-Prolinylglycine [cytosol]
   Genes: dppA and dppB and dppC and dppD and dppF

243. L-proline transport via ABC system (periplasm)
   ATP [cytosol] + H2O [cytosol] + L-Proline [periplasm] → ADP [cytosol] + H+ [cytosol] + Phosphate [cytosol] + L-Proline [cytosol]
   Genes: proV and proW and proX

244. L-proline reversible transport via proton symport (periplasm)
   H+ [periplasm] + L-Proline [periplasm] ⇌ H+ [cytosol] + L-Proline [cytosol]
   Genes: proP

245. Na+/Proline-L symporter (periplasm)
   Sodium [periplasm] + L-Proline [periplasm] → Sodium [cytosol] + L-Proline [cytosol]
   Genes: putP

246. Psicoselysine transport via proton symport (periplasm)
   H+ [periplasm] + Psicoselysine [periplasm] → H+ [cytosol] + Psicoselysine [cytosol]
   Genes: frlA

247. Putrescine transport via ABC system (periplasm), EC 3.6.3.31
   ATP [cytosol] + H2O [cytosol] + Putrescine [periplasm] → ADP [cytosol] + H+ [cytosol] + Phosphate [cytosol] + Putrescine [cytosol]
   Genes: (potF and potG and potH and potI) or (potA and potB and potC and potD) or (ydcS and ydcT and ydcU and ydcV)

248. Putrescine/ornithine antiporter (periplasm)
   Ornithine [cytosol] + Putrescine [periplasm] ⇌ Putrescine [cytosol] + Ornithine [periplasm]
   Genes: potE

249. Arginine/ornithine antiporter (periplasm)
   Ornithine [cytosol] + L-Arginine [periplasm] ⇌ L-Arginine [cytosol] + Ornithine [periplasm]
   Genes: ydgI

250. Arginine/agmatine antiport (periplasm)
   Agmatine [cytosol] + L-Arginine [periplasm] ⇌ L-Arginine [cytosol] + Agmatine [periplasm]
   Genes: adiC

251. L-arginine transport out via proton antiport (cytoplasm to periplasm)
   L-Arginine [cytosol] + H+ [periplasm] → H+ [cytosol] + L-Arginine [periplasm]
   Genes: argO

252. L-arginine transport via ABC system (periplasm), EC 3.6.3.21
   ATP [cytosol] + H2O [cytosol] + L-Arginine [periplasm] → ADP [cytosol] + L-Arginine [cytosol] + H+ [cytosol] + Phosphate [cytosol]
   Genes: (argT and hisM and hisP and hisQ) or (artI and artJ and artM and artP and artQ)

253. Ornithine transport via ABC system (periplasm), EC 3.6.3.21
   ATP [cytosol] + H2O [cytosol] + Ornithine [periplasm] → ADP [cytosol] + H+ [cytosol] + Ornithine [cytosol] + Phosphate [cytosol]
   Genes: argT and hisM and hisP and hisQ

254. Putrescine transport in via proton symport
   H+ [periplasm] + Putrescine [periplasm] → H+ [cytosol] + Putrescine [cytosol]
   Genes: puuP or potE

255. Pyridoxamine import
   Pyridoxamine [periplasm] → Pyridoxamine [cytosol]

256. Pyridoxine import
   Pyridoxine [periplasm] → Pyridoxine [cytosol]

257. Pyridoxal import
   Pyridoxal [periplasm] → Pyridoxal [cytosol]

258. Quinate transport (periplasm)
   Quinate [periplasm] ⇌ Quinate [cytosol]

259. D-ribose transport via ABC system (periplasm), EC 3.6.3.17
   ATP [cytosol] + H2O [cytosol] + D-Ribose [periplasm] → ADP [cytosol] + H+ [cytosol] + Phosphate [cytosol] + D-Ribose [cytosol]
   Genes: (yjfF and ytfQ and ytfR and ytfT) or (rbsA and rbsB and rbsC and rbsD) or (alsA and alsB and alsC)

260. L-rhamnose transport via proton symport (periplasm)
   H+ [periplasm] + L-Rhamnose [periplasm] → H+ [cytosol] + L-Rhamnose [cytosol]
   Genes: rhaT

261. D-sorbitol transport via PEP:Pyr PTS (periplasm)
   Phosphoenolpyruvate [cytosol] + D-Sorbitol [periplasm] → Pyruvate [cytosol] + D-Sorbitol 6-phosphate [cytosol]
   Genes: ptsH and ptsI and srlA and srlB and srlE

262. L-serine reversible transport via proton symport (periplasm)
   H+ [periplasm] + L-Serine [periplasm] ⇌ H+ [cytosol] + L-Serine [cytosol]
   Genes: sdaC or tdcC

263. L-serine via sodium symport (periplasm)
   Sodium [periplasm] + L-Serine [periplasm] → Sodium [cytosol] + L-Serine [cytosol]
   Genes: sstT

264. Shikimate transport in via proton symport (periplasm)
   H+ [periplasm] + Shikimate [periplasm] → H+ [cytosol] + Shikimate [cytosol]
   Genes: shiA

265. Sucrose transport via PEP:Pyr  (periplasm)
   Phosphoenolpyruvate [cytosol] + Sucrose [periplasm] → Pyruvate [cytosol] + Sucrose 6-phosphate [cytosol]
   Genes: crr and murP and ptsH and ptsI

266. Sulfoacetate transport via ABC system (periplasm)
   ATP [cytosol] + H2O [cytosol] + Sulfoacetate [periplasm] → ADP [cytosol] + H+ [cytosol] + Phosphate [cytosol] + Sulfoacetate [cytosol]
   Genes: ssuA and ssuB and ssuC

267. D-tartrate transport via proton symport (3 H) (periplasm)
   3 H+ [periplasm] + D-tartrate [periplasm] → 3 H+ [cytosol] + D-tartrate [cytosol]
   Genes: dcuB

268. Taurine transport via ABC system (periplasm), EC 3.6.3.36
   ATP [cytosol] + H2O [cytosol] + Taurine [periplasm] → ADP [cytosol] + H+ [cytosol] + Phosphate [cytosol] + Taurine [cytosol]
   Genes: tauA and tauB and tauC

269. Thiol:disulfide reductase (DsbC)
   Fused thiol:disulfide interchange protein (reduced) [cytosol] + Protein disulfide isomerase II (oxidized) [periplasm] → Fused thiol:disulfide interchange protein (oxidized) [cytosol] + Protein disulfide isomerase II (reduced) [periplasm]
   Genes: dsbC and dsbD

270. Thiol:disulfide reductase (DsbG)
   Fused thiol:disulfide interchange protein (reduced) [cytosol] + Periplasmic disulfide isomerase/thiol-disulphide oxidase (oxidized) [periplasm] → Fused thiol:disulfide interchange protein (oxidized) [cytosol] + Periplasmic disulfide isomerase/thiol-disulphide oxidase (reduced) [periplasm]
   Genes: dsbD and dsbG

271. Thymidine transport in via proton symport (periplasm)
   H+ [periplasm] + Thymidine [periplasm] → H+ [cytosol] + Thymidine [cytosol]
   Genes: nupC or nupG

272. Thymidine transport in via proton symport (periplasm)
   H+ [periplasm] + Thymidine [periplasm] ⇌ H+ [cytosol] + Thymidine [cytosol]
   Genes: xapB

273. Thiamine transport via ABC system (periplasm)
   ATP [cytosol] + H2O [cytosol] + Thiamin [periplasm] → ADP [cytosol] + H+ [cytosol] + Phosphate [cytosol] + Thiamin [cytosol]
   Genes: thiB and thiP and thiQ

274. Thymine transport out via proton antiport (periplasm)
   Thymine [cytosol] + H+ [periplasm] → H+ [cytosol] + Thymine [periplasm]

275. Trehalose transport via PEP:Pyr PTS (periplasm), EC 2.7.1.69
   Phosphoenolpyruvate [cytosol] + Trehalose [periplasm] → Pyruvate [cytosol] + Alpha,alpha'-Trehalose 6-phosphate [cytosol]
   Genes: crr and ptsH and ptsI and treB

276. L-tryptophan reversible transport via proton symport (periplasm)
   H+ [periplasm] + L-Tryptophan [periplasm] ⇌ H+ [cytosol] + L-Tryptophan [cytosol]
   Genes: mtr or tnaB or yddG or aroP

277. L-tyrosine reversible transport via proton symport (periplasm)
   H+ [periplasm] + L-Tyrosine [periplasm] ⇌ H+ [cytosol] + L-Tyrosine [cytosol]
   Genes: yddG or tyrP or aroP or pheP

278. Uracil transport in via proton symport (periplasm)
   H+ [periplasm] + Uracil [periplasm] → H+ [cytosol] + Uracil [cytosol]
   Genes: uraA

279. Uracil transport in via proton symport (periplasm)
   H+ [periplasm] + Uracil [periplasm] ⇌ H+ [cytosol] + Uracil [cytosol]
   Genes: rutG

280. Urea transport via facilitate diffusion (periplasm)
   Urea [periplasm] ⇌ Urea [cytosol]
   Genes: glpF

281. Uridine transport in via proton symport (periplasm)
   H+ [periplasm] + Uridine [periplasm] → H+ [cytosol] + Uridine [cytosol]
   Genes: nupC or nupG

282. Uridine transport in via proton symport (periplasm)
   H+ [periplasm] + Uridine [periplasm] ⇌ H+ [cytosol] + Uridine [cytosol]
   Genes: xapB

283. L-valine transport via ABC system (periplasm)
   ATP [cytosol] + H2O [cytosol] + L-Valine [periplasm] → ADP [cytosol] + H+ [cytosol] + Phosphate [cytosol] + L-Valine [cytosol]
   Genes: livF and livG and livH and livJ and livM

284. L-valine reversible transport via proton symport (periplasm)
   H+ [periplasm] + L-Valine [periplasm] ⇌ H+ [cytosol] + L-Valine [cytosol]
   Genes: brnQ or (ygaH and ygaZ)

285. Xanthine transport in via proton symport (periplasm)
   H+ [periplasm] + Xanthine [periplasm] → H+ [cytosol] + Xanthine [cytosol]
   Genes: xanP or xanQ

286. Xanthine reversible transport (periplasm)
   Xanthine [periplasm] ⇌ Xanthine [cytosol]

287. Xanthosine transport via proton symport (periplasm)
   H+ [periplasm] + Xanthosine [periplasm] ⇌ H+ [cytosol] + Xanthosine [cytosol]
   Genes: xapB

288. L-xylulose transport in via proton symport (periplasm)
   H+ [periplasm] + L-Xylulose [periplasm] → H+ [cytosol] + L-Xylulose [cytosol]
   Genes: yiaM and yiaN and yiaO

289. D-xylose transport via ABC system (periplasm)
   ATP [cytosol] + H2O [cytosol] + D-Xylose [periplasm] → ADP [cytosol] + H+ [cytosol] + Phosphate [cytosol] + D-Xylose [cytosol]
   Genes: xylF and xylG and xylH

290. D-xylose transport in via proton symport (periplasm)
   H+ [periplasm] + D-Xylose [periplasm] → H+ [cytosol] + D-Xylose [cytosol]
   Genes: xylE

291. L-arabinose transport via ABC system (periplasm), EC 3.6.3.17
   ATP [cytosol] + H2O [cytosol] + L-Arabinose [periplasm] → ADP [cytosol] + L-Arabinose [cytosol] + H+ [cytosol] + Phosphate [cytosol]
   Genes: araF and araG and araH

292. L-arabinose transport via proton symport (periplasm)
   L-Arabinose [periplasm] + H+ [periplasm] ⇌ L-Arabinose [cytosol] + H+ [cytosol]
   Genes: araE

293. L-arabinose transport via proton antiport (periplasm)
   L-Arabinose [cytosol] + H+ [periplasm] → H+ [cytosol] + L-Arabinose [periplasm]
   Genes: ydeA

294. Lysine/Cadaverine antiporter (periplasm)
   1,5-Diaminopentane [cytosol] + H+ [periplasm] + L-Lysine [periplasm] → H+ [cytosol] + L-Lysine [cytosol] + 1,5-Diaminopentane [periplasm]
   Genes: cadB

295. L-lysine transport out via proton antiport (cytoplasm to periplasm)
   L-Lysine [cytosol] + H+ [periplasm] → H+ [cytosol] + L-Lysine [periplasm]
   Genes: argO

296. L-lysine transport via ABC system (periplasm), EC 3.6.3.21
   ATP [cytosol] + H2O [cytosol] + L-Lysine [periplasm] → ADP [cytosol] + H+ [cytosol] + L-Lysine [cytosol] + Phosphate [cytosol]
   Genes: argT and hisM and hisP and hisQ

297. L-lysine transport in via proton symport (periplasm)
   H+ [periplasm] + L-Lysine [periplasm] → H+ [cytosol] + L-Lysine [cytosol]
   Genes: lysP

298. Citrate transport out via proton antiport (periplasm)
   Citrate [cytosol] + H+ [periplasm] → H+ [cytosol] + Citrate [periplasm]

299. Citrate transport via succinate antiport (periplasm)
   Succinate [cytosol] + Citrate [periplasm] → Citrate [cytosol] + Succinate [periplasm]
   Genes: citT

300. Succinate transport via proton symport (2 H) (periplasm)
   2 H+ [periplasm] + Succinate [periplasm] → 2 H+ [cytosol] + Succinate [cytosol]
   Genes: dctA

301. Succinate:aspartate antiporter (periplasm)
   Succinate [cytosol] + L-Aspartate [periplasm] → L-Aspartate [cytosol] + Succinate [periplasm]
   Genes: dcuA or dcuB or dcuC Closed in the default model.

302. Succintate transport via proton symport (3 H) (periplasm)
   3 H+ [periplasm] + Succinate [periplasm] → 3 H+ [cytosol] + Succinate [cytosol]
   Genes: dcuB or dcuA

303. Succinate transport out via proton antiport (periplasm)
   Succinate [cytosol] + H+ [periplasm] → H+ [cytosol] + Succinate [periplasm]

304. Tartrate/succinate antiporter (periplasm)
   Succinate [cytosol] + L-tartrate [periplasm] ⇌ L-tartrate [cytosol] + Succinate [periplasm]
   Genes: ttdT

305. Succinate:fumarate antiporter (periplasm)
   Succinate [cytosol] + Fumarate [periplasm] → Fumarate [cytosol] + Succinate [periplasm]
   Genes: dcuB or dcuC or dcuA Closed in the default model.

306. Succinate:malate antiporter (periplasm)
   Succinate [cytosol] + L-Malate [periplasm] → L-Malate [cytosol] + Succinate [periplasm]
   Genes: dcuA or dcuB or dcuC Closed in the default model.

307. L-malate transport out via proton antiport (periplasm)
   L-Malate [cytosol] + H+ [periplasm] → H+ [cytosol] + L-Malate [periplasm]

308. Malate transport via proton symport (2 H) (periplasm)
   2 H+ [periplasm] + L-Malate [periplasm] → 2 H+ [cytosol] + L-Malate [cytosol]
   Genes: dctA

309. Malate transport via proton symport (3 H) (periplasm)
   3 H+ [periplasm] + L-Malate [periplasm] → 3 H+ [cytosol] + L-Malate [cytosol]
   Genes: dcuB or dcuA

310. Succinate:D-tartrate antiporter (periplasm)
   Succinate [cytosol] + D-tartrate [periplasm] → D-tartrate [cytosol] + Succinate [periplasm]
   Genes: dcuB Closed in the default model.

311. D-carnitine transport via ABC system (periplasm)
   ATP [cytosol] + H2O [cytosol] + D-Carnitine [periplasm] → ADP [cytosol] + D-Carnitine [cytosol] + H+ [cytosol] + Phosphate [cytosol]
   Genes: proV and proW and proX

312. D-carnitine outward transport (H+ antiport)
   D-Carnitine [periplasm] + H+ [periplasm] ⇌ D-Carnitine [cytosol] + H+ [cytosol]
   Genes: proP

313. L-carnitine/D-carnitine antiporter (periplasm)
   D-Carnitine [cytosol] + L-Carnitine [periplasm] → L-Carnitine [cytosol] + D-Carnitine [periplasm]
   Genes: caiT

314. L-cysteine export via ABC system (cytoplasm to periplasm), EC 3.6.3.21
   ATP [cytosol] + L-Cysteine [cytosol] + H2O [cytosol] → ADP [cytosol] + H+ [cytosol] + Phosphate [cytosol] + L-Cysteine [periplasm]
   Genes: cydC and cydD

315. L-cysteine uptake via ABC system (periplasm), EC 3.6.3.21
   ATP [cytosol] + H2O [cytosol] + L-Cysteine [periplasm] → ADP [cytosol] + L-Cysteine [cytosol] + H+ [cytosol] + Phosphate [cytosol]

316. L-cysteine export via facilitated transport
   L-Cysteine [cytosol] → L-Cysteine [periplasm]
   Genes: eamB or eamA

317. Formate transport via proton symport (uptake only, periplasm)
   Formate [periplasm] + H+ [periplasm] → Formate [cytosol] + H+ [cytosol]
   Genes: focA or focB

318. Formate transport via diffusion (cytoplasm to periplasm)
   Formate [cytosol] → Formate [periplasm]
   Genes: focA or focB

319. Glutathione export via ABC system (cytoplasm to periplasm)
   ATP [cytosol] + Reduced glutathione [cytosol] + H2O [cytosol] → ADP [cytosol] + H+ [cytosol] + Phosphate [cytosol] + Reduced glutathione [periplasm]
   Genes: cydC and cydD

320. Reduced glutathione via ABC system (periplasm)
   ATP [cytosol] + H2O [cytosol] + Reduced glutathione [periplasm] → ADP [cytosol] + Reduced glutathione [cytosol] + H+ [cytosol] + Phosphate [cytosol]
   Genes: gsiA and gsiB and gsiC and gsiD

321. Indole transport via proton symport, irreversible (periplasm)
   H+ [cytosol] + Indole [cytosol] → H+ [periplasm] + Indole [periplasm]
   Genes: (acrE and acrF) and tolC

322. Indole transport via proton symport, reversible (periplasm)
   H+ [periplasm] + Indole [periplasm] ⇌ H+ [cytosol] + Indole [cytosol]
   Genes: mtr

323. Lactose transport via proton aniport (periplasm)
   Lactose [cytosol] + H+ [periplasm] → H+ [cytosol] + Lactose [periplasm]
   Genes: setB or setA or ydeA

324. Lactose transport via proton symport (periplasm)
   H+ [periplasm] + Lactose [periplasm] ⇌ H+ [cytosol] + Lactose [cytosol]
   Genes: lacY

325. Melibiose transport in via symport (periplasm)
   H+ [periplasm] + Melibiose [periplasm] → H+ [cytosol] + Melibiose [cytosol]
   Genes: melB

326. Melibiose transport in via antiport (periplasm)
   Melibiose [cytosol] + H+ [periplasm] → H+ [cytosol] + Melibiose [periplasm]
   Genes: ydeA

327. Spermidine transport via ABC system (periplasm), EC 3.6.3.31
   ATP [cytosol] + H2O [cytosol] + Spermidine [periplasm] → ADP [cytosol] + H+ [cytosol] + Phosphate [cytosol] + Spermidine [cytosol]
   Genes: (potA and potB and potC and potD) or (ydcS and ydcT and ydcU and ydcV)

328. Spermidine transport out via proton antiport (periplasm)
   Spermidine [cytosol] + H+ [periplasm] → H+ [cytosol] + Spermidine [periplasm]
   Genes: mdtI and mdtJ

329. L-threonine transport via ABC system (periplasm)
   ATP [cytosol] + H2O [cytosol] + L-Threonine [periplasm] → ADP [cytosol] + H+ [cytosol] + Phosphate [cytosol] + L-Threonine [cytosol]
   Genes: livF and livG and livH and livJ and livM

330. L-threonine efflux transport via proton antiport (periplasm)
   L-Threonine [cytosol] + H+ [periplasm] → H+ [cytosol] + L-Threonine [periplasm]
   Genes: rhtA or rhtC

331. L-threonine reversible transport via proton symport (periplasm)
   H+ [periplasm] + L-Threonine [periplasm] ⇌ H+ [cytosol] + L-Threonine [cytosol]
   Genes: tdcC

332. L-threonine  via sodium symport (periplasm)
   Sodium [periplasm] + L-Threonine [periplasm] → Sodium [cytosol] + L-Threonine [cytosol]
   Genes: sstT